tRNA Charging in an organism or community that the file does not name
Subsystem of iJL208 with inactive CHTNDAe (jclachance/iJL208), a genome-scale metabolic model of an organism or community that the file does not name. It holds 22 reactions and 26 genes.

- L-Alanine + ATP + tRNA(Ala) -> L-Alanyl-tRNA(Ala) + AMP + Diphosphate in the cytosol. Alanyl-tRNA synthetase (EC 6.1.1.7), encoded by alaS [Mfl613].
- L-Arginine + ATP + tRNA(Arg) -> AMP + L-Arginyl-tRNA(Arg) + Diphosphate in the cytosol. Arginyl-tRNA synthetase (EC 6.1.1.19), encoded by argS [Mfl554].
- L-Aspartyl-tRNA(Asn) + ATP + L-Glutamine + H2O -> ADP + L-Asparaginyl-tRNA(Asn) + L-Glutamate + H+ + Phosphate in the cytosol. aspartyl-tRNA(Asn) amidotransferase (EC 6.3.5.6), encoded by Mfl161 and gatA [Mfl162]. Closed in the default model.
- ATP + L-Glutamate + tRNA (Glu) -> AMP + L-Glutamyl-tRNA(Glu) + Diphosphate in the cytosol. Glutamyl-tRNA synthetase (EC 6.1.1, 6.1.1.17, 6.1.1.24), encoded by gltX [Mfl651].
- L-Asparagine + ATP + tRNA(Asn) -> AMP + L-Asparaginyl-tRNA(Asn) + Diphosphate in the cytosol. Asparaginyl-tRNA synthetase (EC 6.1.1.22), encoded by Mfl480.
- L-Aspartate + ATP + tRNA(Asp) -> AMP + L-Aspartyl-tRNA(Asp) + Diphosphate in the cytosol. Aspartyl-tRNA synthetase (EC 6.1.1.12, 6.1.1.23), encoded by aspS [Mfl365].
- ATP + L-Cysteine + tRNA(Cys) -> AMP + L-Cysteinyl-tRNA(Cys) + Diphosphate in the cytosol. Cysteinyl-tRNA synthetase (EC 6.1.1.15, 6.1.1.16), encoded by cysS [Mfl087].
- ATP + L-Glutamine + L-Glutamyl-tRNA(Gln) + H2O -> ADP + L-Glutaminyl-tRNA(Gln) + L-Glutamate + H+ + Phosphate in the cytosol. glutamyl-tRNA(Gln) amidotransferase (EC 6.3.5.7), encoded by Mfl161 and gatA [Mfl162] and gatB [Mfl163].
- ATP + Glycine + tRNA(Gly) -> AMP + Glycyl-tRNA(Gly) + Diphosphate in the cytosol. Glycyl-tRNA synthetase (EC 6.1.1.14), encoded by Mfl268.
- ATP + L-Histidine + tRNA(His) -> AMP + L-Histidyl-tRNA(His) + Diphosphate in the cytosol. Histidyl-tRNA synthetase (EC 6.1.1.21), encoded by hisS [Mfl366].
- ATP + L-Isoleucine + tRNA(Ile) -> AMP + L-Isoleucyl-tRNA(Ile) + Diphosphate in the cytosol. Isoleucyl-tRNA synthetase (EC 6.1.1.5), encoded by ileS [Mfl389].
- ATP + L-Leucine + tRNA(Leu) -> AMP + L-Leucyl-tRNA(Leu) + Diphosphate in the cytosol. Leucyl-tRNA synthetase (EC 6.1.1.4), encoded by leuS [Mfl490].
- ATP + L-Lysine + tRNA(Lys) -> AMP + L-Lysine-tRNA (Lys) + Diphosphate in the cytosol. Lysyl-tRNA synthetase (EC 6.1.1.6), encoded by Mfl673 or lysS [Mfl030].
- ATP + L-Methionine + tRNA(Met) -> AMP + L-Methionyl-tRNA (Met) + Diphosphate in the cytosol. Methionyl-tRNA synthetase (EC 6.1.1.10), encoded by Mfl036.
- 10-Formyltetrahydrofolate + L-Methionyl-tRNA (Met) -> N-Formylmethionyl-tRNA + H+ + 5,6,7,8-Tetrahydrofolate in the cytosol. Methionyl-tRNA formyltransferase (EC 2.1.2.9), encoded by fmt [Mfl409].
- ATP + L-Phenylalanine + tRNA(Phe) -> AMP + L-Phenylalanyl-tRNA(Phe) + Diphosphate in the cytosol. Phenylalanyl-tRNA synthetase (EC 6.1.1.20), encoded by (pheT [Mfl398] and Mfl589) and pheS [Mfl399].
- ATP + L-Proline + tRNA(Pro) -> AMP + Diphosphate + L-Prolyl-tRNA(Pro) in the cytosol. Prolyl-tRNA synthetase (EC 6.1.1.15), encoded by proS [Mfl476].
- ATP + L-Serine + tRNA(Ser) -> AMP + Diphosphate + L-Seryl-tRNA(Ser) in the cytosol. Seryl-tRNA synthetase (EC 6.1.1.11), encoded by serS [Mfl017].
- ATP + L-Threonine + tRNA(Thr) -> AMP + Diphosphate + L-Threonyl-tRNA(Thr) in the cytosol. Threonyl-tRNA synthetase (EC 6.1.1.3), encoded by Mfl177.
- ATP + tRNA(Trp) + L-Tryptophan -> AMP + Diphosphate + L-Tryptophanyl-tRNA(Trp) in the cytosol. Tryptophanyl-tRNA synthetase (EC 6.1.1.2), encoded by trpS [Mfl192].
- ATP + tRNA(Tyr) + L-Tyrosine -> AMP + Diphosphate + L-Tyrosyl-tRNA(Tyr) in the cytosol. tyrosyl-tRNA synthetase (EC 6.1.1.1), encoded by tyrS [Mfl587].
- ATP + tRNA(Val) + L-Valine -> AMP + Diphosphate + L-Valyl-tRNA(Val) in the cytosol. Valyl-tRNA synthetase (EC 6.1.1.9), encoded by valS [Mfl355].